Murein Recycling in an organism or community that the file does not name
Subsystem of E. coli iJR904 (bioasp/meneco-pp), a genome-scale metabolic model of an organism or community that the file does not name. It holds 30 reactions.
The model file names no subsystems; reactions are grouped by the subsystem or pathway that their identifiers have in BiGG, VMH, KEGG or MetaCyc, so a group may be only a fragment of its pathway.

1. D-alanine-D-alanine dipeptidase (ALAALAD), EC 3.4.13.22
   D-Alanyl-D-alanine + H2O → 2 ala-D  (cytosol)

2. Anhydrous-N-Acetylmuramyl-tetrapeptide amidase (AM4PA)
   1,6-anhydrous-N-Acetylmuramyl-tetrapeptide + H2O → L-alanine-D-glutamate-meso-2,6-diaminoheptanedioate-D-alanine + 1,6-anhydrous-N-Acetylmuramate  (cytosol)

3. Tetrapeptide L,D-carboxypeptidase (4PCP)
   L-alanine-D-glutamate-meso-2,6-diaminoheptanedioate-D-alanine + H2O → L-alanine-D-glutamate-meso-2,6-diaminoheptanedioate + ala-D  (cytosol)

4. L-alanyl-gamma-D-glutamyl-meso-diaminopimelate hydrolase (LADGMDH)
   L-alanine-D-glutamate-meso-2,6-diaminoheptanedioate + H2O → L-alanine-D-glutamate + Meso-2,6-Diaminoheptanedioate  (cytosol)

5. L-alanyl-gamma-glutamate epimerase (ALAGLUE), EC 5.1.1.20
   L-alanine-D-glutamate ⇌ L-alanine-L-glutamate  (cytosol)

6. UDP-N-acetylmuramate:L-alanyl-gamma-D-glutamyl-meso-diaminopimelate ligase (UM3PL)
   L-alanine-D-glutamate-meso-2,6-diaminoheptanedioate + ATP C10H12N5O13P3 + UDP-N-acetylmuramate → ADP C10H12N5O10P2 + H+ + UDP-N-acetylmuramoyl-L-alanyl-D-gamma-glutamyl-meso-2,6-diaminopimelate + Phosphate  (cytosol)

7. UDP-N-acetylmuramate:L-alanyl-gamma-D-glutamyl-meso-diaminopimelate-D-alanine ligase (UM4PL)
   L-alanine-D-glutamate-meso-2,6-diaminoheptanedioate-D-alanine + ATP C10H12N5O13P3 + UDP-N-acetylmuramate → ADP C10H12N5O10P2 + H+ + Phosphate + UDP-N-acetylmuramoyl-L-alanyl-D-gamma-glutamyl-meso-2,6-diaminopimelate-D-alanine  (cytosol)

8. Anhydrous-N-Acetylmuramyl-tetrapeptide L,D-carboxypeptidase (AM4PCP)
   1,6-anhydrous-N-Acetylmuramyl-tetrapeptide + H2O → 1,6-anhydrous-N-Acetylmuramyl-tripeptide + ala-D  (cytosol)

9. Anhydrous-N-Acetylmuramyl-tripeptide amidase (AM3PA)
   1,6-anhydrous-N-Acetylmuramyl-tripeptide + H2O → L-alanine-D-glutamate-meso-2,6-diaminoheptanedioate + 1,6-anhydrous-N-Acetylmuramate  (cytosol)

10. Murein D,D-endopeptidase (murein3px4p) (periplasm) (MDDEP2pp)
   H2O + Two disacharide linked murein units, tripeptide crosslinked tetrapeptide (A2pm->D-ala) (middle of chain) → Two linked disacharide tetrapeptide and tripeptide murein units (uncrosslinked, middle of chain)  (periplasm)

11. Murein lytic transglycosylase (murein4p3p) (periplasm) (MLTGY2pp)
   Two linked disacharide tetrapeptide and tripeptide murein units (uncrosslinked, middle of chain) → N-Acetyl-D-glucosamine(anhydrous)N-Acetylmuramyl-tetrapeptide + N-Acetyl-D-glucosamine(anhydrous)N-Acetylmuramyl-tripeptide  (periplasm)

12. GlcNAc-anhMurNAc tripeptide transport in via proton symport (periplasm) (AGM3Pt2pp)
   N-Acetyl-D-glucosamine(anhydrous)N-Acetylmuramyl-tripeptide [periplasm] + H+ [periplasm] → N-Acetyl-D-glucosamine(anhydrous)N-Acetylmuramyl-tripeptide [cytosol] + H+ [cytosol]

13. N-Acetyl-D-glucosamine(anhydrous)N-Acetylmuramyl-tripeptide amidase (AGM3PA)
   N-Acetyl-D-glucosamine(anhydrous)N-Acetylmuramyl-tripeptide + H2O → L-alanine-D-glutamate-meso-2,6-diaminoheptanedioate + N-Acetyl-D-glucosamine(anhydrous)N-Acetylmuramic acid  (cytosol)

14. N-Acetyl-D-glucosamine(anhydrous)N-Acetylmuramyl beta -1,4-N-acetylglucosaminidase (AGMH)
   N-Acetyl-D-glucosamine(anhydrous)N-Acetylmuramic acid + H2O → N-Acetyl-D-glucosamine + 1,6-anhydrous-N-Acetylmuramate  (cytosol)

15. N-acetylglucosamine kinase (ACGAMK), EC 2.7.1.59
   N-Acetyl-D-glucosamine + ATP C10H12N5O13P3 → ADP C10H12N5O10P2 + H+ + N-Acetyl-D-glucosamine 6-phosphate  (cytosol)

16. N-Acetyl-D-glucosamine(anhydrous)N-Acetylmuramyl-tripeptide beta -1,4-N-acetylglucosaminidase (AGM3PH)
   N-Acetyl-D-glucosamine(anhydrous)N-Acetylmuramyl-tripeptide + H2O → 1,6-anhydrous-N-Acetylmuramyl-tripeptide + N-Acetyl-D-glucosamine  (cytosol)

17. N-Acetyl-D-glucosamine(anhydrous)N-Acetylmuramyl-tetrapeptide amidase (periplasm) (AGM4PApp)
   N-Acetyl-D-glucosamine(anhydrous)N-Acetylmuramyl-tetrapeptide + H2O → L-alanine-D-glutamate-meso-2,6-diaminoheptanedioate-D-alanine + N-Acetyl-D-glucosamine(anhydrous)N-Acetylmuramic acid  (periplasm)

18. Tetrapeptide L,D-carboxypeptidase (periplasm) (4PCPpp)
   L-alanine-D-glutamate-meso-2,6-diaminoheptanedioate-D-alanine + H2O → L-alanine-D-glutamate-meso-2,6-diaminoheptanedioate + ala-D  (periplasm)

19. Tripeptide (LalaDgluMdap) transport via ABC system (periplasm) (3PEPTabcpp)
   L-alanine-D-glutamate-meso-2,6-diaminoheptanedioate [periplasm] + ATP C10H12N5O13P3 [cytosol] + H2O [cytosol] → ADP C10H12N5O10P2 [cytosol] + H+ [cytosol] + L-alanine-D-glutamate-meso-2,6-diaminoheptanedioate [cytosol] + Phosphate [cytosol]

20. Tetrapeptide (LalaDgluMdapDala) transport via ABC system (periplasm) (4PEPTabcpp)
   L-alanine-D-glutamate-meso-2,6-diaminoheptanedioate-D-alanine [periplasm] + ATP C10H12N5O13P3 [cytosol] + H2O [cytosol] → ADP C10H12N5O10P2 [cytosol] + L-alanine-D-glutamate-meso-2,6-diaminoheptanedioate-D-alanine [cytosol] + H+ [cytosol] + Phosphate [cytosol]

21. GlcNAc-anhMurNAc tetrapeptide transport in via proton symport (periplasm) (AGM4Pt2pp)
   N-Acetyl-D-glucosamine(anhydrous)N-Acetylmuramyl-tetrapeptide [periplasm] + H+ [periplasm] → H+ [cytosol] + N-Acetyl-D-glucosamine(anhydrous)N-Acetylmuramyl-tetrapeptide [cytosol]

22. N-Acetyl-D-glucosamine(anhydrous)N-Acetylmuramyl-tetrapeptide amidase (AGM4PA)
   N-Acetyl-D-glucosamine(anhydrous)N-Acetylmuramyl-tetrapeptide + H2O → L-alanine-D-glutamate-meso-2,6-diaminoheptanedioate-D-alanine + N-Acetyl-D-glucosamine(anhydrous)N-Acetylmuramic acid  (cytosol)

23. N-Acetyl-D-glucosamine(anhydrous)N-Acetylmuramyl-tetrapeptide L,D-carboxypeptidase (AGM4PCP)
   N-Acetyl-D-glucosamine(anhydrous)N-Acetylmuramyl-tetrapeptide + H2O → N-Acetyl-D-glucosamine(anhydrous)N-Acetylmuramyl-tripeptide + ala-D  (cytosol)

24. Murein D,D-endopeptidase (murein5px4p) (periplasm) (MDDEP3pp)
   H2O + Two disacharide linked murein units, pentapeptide crosslinked tetrapeptide (A2pm->D-ala) (middle of chain) → Two linked disacharide pentapeptide and tetrapeptide murein units (uncrosslinked, middle of chain)  (periplasm)

25. Murein D,D-endopeptidase (murein4px4px4p) (periplasm) (MDDEP4pp)
   H2O + Three disacharide linked murein units (tetrapeptide crosslinked tetrapeptide (A2pm->D-ala) & tetrapeptide corsslinked tetrapeptide (A2pm->D-ala)) (middle of chain) → Three disacharide linked murein units (tetrapeptide crosslinked tetrapeptide (A2pm->D-ala), one uncrosslinked tetrapaptide) (middle of chain)  (periplasm)

26. Murein lytic transglycosylase (murein4px4p4p) (periplasm) (MLTGY4pp)
   Three disacharide linked murein units (tetrapeptide crosslinked tetrapeptide (A2pm->D-ala), one uncrosslinked tetrapaptide) (middle of chain) → N-Acetyl-D-glucosamine(anhydrous)N-Acetylmuramyl-tetrapeptide + Two disacharide linked murein units, tetrapeptide corsslinked tetrapeptide (A2pm->D-ala) (middle of chain)  (periplasm)

27. Murein L,D-endopeptidase (murein3px3p) (periplasm) (MLDEP1pp)
   H2O + Two disacharide linked murein units, tripeptide crosslinked tripeptide (A2pm->A2pm) (middle of chain) → Two linked disacharide tripeptide murein units (uncrosslinked, middle of chain)  (periplasm)

28. Murein lytic transglycosylase (murein3p3p) (periplasm) (MLTGY3pp)
   Two linked disacharide tripeptide murein units (uncrosslinked, middle of chain) → 2 N-Acetyl-D-glucosamine(anhydrous)N-Acetylmuramyl-tripeptide  (periplasm)

29. Murein L,D-endopeptidase (murein5px3p) (periplasm) (MLDEP2pp)
   H2O + Two disacharide linked murein units, pentapeptide corsslinked tripeptide (A2pm->A2pm) (middle of chain) → Two linked disacharide pentapeptide and tripeptide murein units (uncrosslinked, middle of chain)  (periplasm)

30. Murein lytic transglycosylase (murein4p4p) (periplasm) (MLTGY1pp)
   Two linked disacharide tetrapeptide murein units (uncrosslinked, middle of chain) → 2 N-Acetyl-D-glucosamine(anhydrous)N-Acetylmuramyl-tetrapeptide  (periplasm)